Pyrimidine catabolism in Helicobacter pylori GAM42Ai
Subsystem of AGORA2 Helicobacter pylori GAM42Ai, a genome-scale metabolic model of Helicobacter pylori GAM42Ai, version 2.01. It holds 11 reactions and 7 genes.
Reactions are grouped by the subsystem they have in other AGORA2 strains.

1. ATP:2-deoxy-5-hydroxymethylcytidine-5-diphosphate phosphotransferase (2DOHMC5DPT)
   2-Deoxy-5-hydroxymethylcytidine-5-diphosphate + ATP <=> 2-Deoxy-5-hydroxymethylcytidine-5-triphosphate + ADP  (cytoplasm)
   Genes: WP_000813752.1

2. DUTP Diphosphatase (DUTPDP), EC 3.6.1.-, 3.6.1.23, 3.6.1.9
   dUTP + H2O => dUMP + H+ + Diphosphate  (cytoplasm)
   Genes: HMPREF1424_RS04670 or WP_000694198.1

3. 5-Nucleotidase (dUMP) (NTD1), EC 3.1.3.5, 3.1.3.89
   dUMP + H2O => Deoxyuridine + phosphate  (cytoplasm)
   Genes: WP_001961319.1 or HMPREF1424_RS09280

4. 5-Nucleotidase (UMP) (NTD2), EC 3.1.3.5
   H2O + UMP => phosphate + Uridine  (cytoplasm)
   Genes: WP_001961319.1

5. 5-Nucleotidase (dCMP) (NTD3), EC 3.1.3.5, 3.1.3.89
   dCMP + H2O => Deoxycytidine + phosphate  (cytoplasm)
   Genes: WP_001961319.1

6. Deoxycytidine Deaminase (DCYTD), EC 3.5.4.5
   Deoxycytidine + H2O + H+ => Deoxyuridine + Ammonium  (cytoplasm)
   Genes: HMPREF1424_RS03405

7. 5-Nucleotidase (CMP) (NTD4), EC 3.1.3.5, 3.1.3.91
   CMP + H2O => Cytidine + phosphate  (cytoplasm)
   Genes: WP_001961319.1

8. Cytidine Deaminase (CYTD), EC 3.5.4.5
   Cytidine + H2O + H+ => Ammonium + Uridine  (cytoplasm)
   Genes: HMPREF1424_RS03405

9. 5-Nucleotidase (dTMP) (NTD5), EC 3.1.3.35, 3.1.3.5, 3.1.3.89
   dTMP + H2O => phosphate + Thymidine  (cytoplasm)
   Genes: WP_001961319.1

10. 5, 6-Dihydrouracil:NAD+ Oxidoreductase (r0236), EC 1.3.1.1
   5,6-dihydrouracil + NAD+ => H+ + NADH + uracil  (cytoplasm)
   Genes: WP_001961126.1

11. 5, 6-Dihydrothymine:NAD+ Oxidoreductase (r0330), EC 1.3.1.1
   H+ + NADH + Thymine => 5,6-dihydrothymine + NAD+  (cytoplasm)
   Genes: WP_001961126.1

Genes: WP_000813752.1, HMPREF1424_RS03405, HMPREF1424_RS04670, WP_000694198.1, WP_001961319.1, HMPREF1424_RS09280, WP_001961126.1